Microbial metabolism in diverse environments - Sphingobium sp. YBL2 (part 2 of 2)
KEGG pathway syb01120
Organism: Sphingobium sp. YBL2 (Prokaryotes > Bacteria > Alphaproteobacteria > Sphingobium)
Projected from a reference pathway through KEGG orthologs, so not all of it need apply to this organism.
Only part of this genome's gene assignments is listed here.

## Further reactions
Pyruvate <=> Acetyl-CoA. Pyruvate + CoA + NAD+ <=> Acetyl-CoA + CO2 + NADH + H+ (R00209, EC 1.2.1.104). Catalysed by pyruvate dehydrogenase E1 component subunit alpha: TZ53_16800; pyruvate dehydrogenase E1 component subunit beta: TZ53_16805; pyruvate dehydrogenase E1 component: TZ53_00425; dihydrolipoyl dehydrogenase: TZ53_14875, TZ53_19885; pyruvate dehydrogenase E2 component (dihydrolipoyllysine-residue acetyltransferase): TZ53_00420, TZ53_19895.
Succinate semialdehyde <=> Succinate. Succinate semialdehyde + NAD+ + H2O <=> Succinate + NADH + H+ (R00713, EC 1.2.1.16). Catalysed by succinate-semialdehyde dehydrogenase / glutarate-semialdehyde dehydrogenase: gabD, TZ53_07605.
Succinate semialdehyde <=> Succinate. Succinate semialdehyde + NADP+ + H2O <=> Succinate + NADPH + H+ (R00714, EC 1.2.1.16, 1.2.1.79). Catalysed by succinate-semialdehyde dehydrogenase / glutarate-semialdehyde dehydrogenase: gabD, TZ53_07605.
(S)-3-Hydroxybutanoyl-CoA <=> Acetoacetyl-CoA. (S)-3-Hydroxybutanoyl-CoA + NADP+ <=> Acetoacetyl-CoA + NADPH + H+ (R01976, EC 1.1.1.157). Catalysed by 3-hydroxybutyryl-CoA dehydrogenase: TZ53_03430.
4-Methylcatechol <=> 3-Methyl-cis,cis-hexadienedioate. 4-Methylcatechol + Oxygen <=> 3-Methyl-cis,cis-hexadienedioate (R05299, EC 1.13.11.1). Catalysed by catechol 1,2-dioxygenase: TZ53_07950.
3-Methyl-cis,cis-hexadienedioate <=> 3-Methylmuconolactone (R09229, EC 5.5.1.1). Catalysed by muconate cycloisomerase: TZ53_07960.
L-Glutamate <=> L-Glutamine. 2 L-Glutamate + NADP+ <=> L-Glutamine + 2-Oxoglutarate + NADPH + H+ (R00114, EC 1.4.1.13). Catalysed by glutamate synthase (NADPH) large chain: TZ53_10740; glutamate synthase (NADPH) small chain: TZ53_10750.
L-Glutamate <=> 2-Oxoglutarate. L-Glutamate + NAD+ + H2O <=> 2-Oxoglutarate + Ammonia + NADH + H+ (R00243, EC 1.4.1.2). Catalysed by glutamate dehydrogenase: TZ53_00765.
2-Oxoglutarate <=> Succinyl-CoA. 2-Oxoglutarate + CoA + NAD+ <=> Succinyl-CoA + CO2 + NADH + H+ (R08549, EC 1.2.1.105). Catalysed by 2-oxoglutarate dehydrogenase E1 component: sucA (TZ53_14860); dihydrolipoyl dehydrogenase: TZ53_14875, TZ53_19885; 2-oxoglutarate dehydrogenase E2 component (dihydrolipoamide succinyltransferase): TZ53_14865.
L-Glutamate <=> L-Glutamyl-tRNA(Glu). tRNA(Glu) + L-Glutamate + ATP <=> L-Glutamyl-tRNA(Glu) + Diphosphate + AMP (R05578, EC 6.1.1.17). Catalysed by glutamyl-tRNA synthetase: TZ53_10210, TZ53_15175.
5-Aminolevulinate <=> Porphobilinogen. 2 5-Aminolevulinate <=> Porphobilinogen + 2 H2O (R00036, EC 4.2.1.24). Catalysed by porphobilinogen synthase: TZ53_20035.
Porphobilinogen <=> Hydroxymethylbilane. 4 Porphobilinogen + H2O <=> Hydroxymethylbilane + 4 Ammonia (R00084, EC 2.5.1.61). Catalysed by hydroxymethylbilane synthase: TZ53_10230.
Hydroxymethylbilane <=> Uroporphyrinogen III. Hydroxymethylbilane <=> Uroporphyrinogen III + H2O (R03165, EC 4.2.1.75). Catalysed by uroporphyrinogen-III synthase: TZ53_10225.
Uroporphyrinogen III <=> Precorrin 2. 2 S-Adenosyl-L-methionine + Uroporphyrinogen III <=> 2 S-Adenosyl-L-homocysteine + Precorrin 2 (R03194, EC 2.1.1.107). Catalysed by uroporphyrin-III C-methyltransferase / precorrin-2 dehydrogenase / sirohydrochlorin ferrochelatase: TZ53_01305; uroporphyrin-III C-methyltransferase: TZ53_01235, TZ53_15745.
Precorrin 2 <=> Sirohydrochlorin. Precorrin 2 + NAD+ <=> Sirohydrochlorin + NADH + H+ (R03947, EC 1.3.1.76). Catalysed by uroporphyrin-III C-methyltransferase / precorrin-2 dehydrogenase / sirohydrochlorin ferrochelatase: TZ53_01305.
Isocitrate <=> Glyoxylate. Isocitrate <=> Succinate + Glyoxylate (R00479, EC 4.1.3.1). Catalysed by isocitrate/methylisocitrate lyase: TZ53_01110.
3-Phospho-D-glycerate <=> 3-Phosphonooxypyruvate. 3-Phospho-D-glycerate + NAD+ <=> 3-Phosphonooxypyruvate + NADH + H+ (R01513, EC 1.1.1.95). Catalysed by D-3-phosphoglycerate dehydrogenase / 2-oxoglutarate reductase: TZ53_10555.
D-Ribose 5-phosphate <=> 5-Phospho-alpha-D-ribose 1-diphosphate. ATP + D-Ribose 5-phosphate <=> AMP + 5-Phospho-alpha-D-ribose 1-diphosphate (R01049, EC 2.7.6.1). Catalysed by ribose-phosphate pyrophosphokinase: TZ53_10200.
D-Lysine <=> 6-Amino-2-oxohexanoate. D-Lysine + 2-Oxo acid <=> 6-Amino-2-oxohexanoate + D-Amino acid (R02851, EC 2.6.1.21). Catalysed by D-alanine transaminase: TZ53_10715.
L-Serine <=> O-Acetyl-L-serine. L-Serine + Acetyl-CoA <=> O-Acetyl-L-serine + CoA (R00586, EC 2.3.1.30). Catalysed by serine O-acetyltransferase: TZ53_14275, TZ53_20140.
Hydrogen sulfide + O-Acetyl-L-serine <=> Acetate + L-Cysteine. O-Acetyl-L-serine + Hydrogen sulfide <=> L-Cysteine + Acetate (R00897, EC 2.5.1.47). Catalysed by cysteine synthase: TZ53_00985, TZ53_13685.
L-Serine <=> 5,10-Methylenetetrahydromethanopterin. L-Serine + 5,6,7,8-Tetrahydromethanopterin <=> 5,10-Methylenetetrahydromethanopterin + Glycine + H2O (R09099, EC 2.1.2.1). Catalysed by glycine hydroxymethyltransferase: glyA.
2-Phospho-D-glycerate <=> 3-Phospho-D-glycerate (R01518, EC 5.4.2.11). Catalysed by 2,3-bisphosphoglycerate-dependent phosphoglycerate mutase: gpmA (TZ53_20255); 2,3-bisphosphoglycerate-dependent phosphoglycerate mutase: TZ53_25205.
alpha-D-Glucose 6-phosphate <=> beta-D-Fructose 6-phosphate (R02740, EC 5.3.1.9). Catalysed by glucose-6-phosphate isomerase: TZ53_19060.
Homogentisate <=> 4-Maleylacetoacetate. Homogentisate + Oxygen <=> 4-Maleylacetoacetate (R02519, EC 1.13.11.5). Catalysed by homogentisate 1,2-dioxygenase: TZ53_09235.
4-Maleylacetoacetate <=> 4-Fumarylacetoacetate (R03181, EC 5.2.1.2). Catalysed by maleylacetoacetate isomerase: TZ53_09245.
3-Fumarylpyruvate <=> Fumarate + Pyruvate. 3-Fumarylpyruvate + H2O <=> Fumarate + Pyruvate (R01085, EC 3.7.1.20). Catalysed by fumarylpyruvate hydrolase: TZ53_08975.
Formate <=> CO2. Formate + NAD+ <=> H+ + CO2 + NADH (R00519, EC 1.17.1.9). Catalysed by formate dehydrogenase major subunit: TZ53_09265; formate dehydrogenase subunit delta: TZ53_09270; formate dehydrogenase subunit gamma: TZ53_09255.
2,3-Dihydroxytoluene <=> 2-Hydroxy-6-keto-2,4-heptadienoate. 2,3-Dihydroxytoluene + Oxygen <=> 2-Hydroxy-6-keto-2,4-heptadienoate (R04089, EC 1.13.11.2). Catalysed by catechol 2,3-dioxygenase: TZ53_09055, TZ53_23480.
S-(Hydroxymethyl)glutathione <=> S-Formylglutathione. S-(Hydroxymethyl)glutathione + NAD+ <=> S-Formylglutathione + NADH + H+ (R06983, EC 1.1.1.284). Catalysed by S-(hydroxymethyl)glutathione dehydrogenase / alcohol dehydrogenase: TZ53_06485.
S-Formylglutathione <=> Formate. S-Formylglutathione + H2O <=> Formate + Glutathione (R00527, EC 3.1.2.12). Catalysed by S-formylglutathione hydrolase: TZ53_06480.
Toluene <=> o-Cresol. Toluene + Oxygen + NADH + H+ <=> o-Cresol + NAD+ + H2O (R03560, EC 1.14.13.243). Catalysed by phenol/toluene 2-monooxygenase (NADH) P3/A3: TZ53_09080; phenol/toluene 2-monooxygenase (NADH) P1/A1: TZ53_09070; phenol/toluene 2-monooxygenase (NADH) P2/A2: TZ53_09075; phenol/toluene 2-monooxygenase (NADH) P4/A4: TZ53_09085; phenol/toluene 2-monooxygenase (NADH) P5/A5: TZ53_09090.
o-Cresol <=> 2,3-Dihydroxytoluene. o-Cresol + Oxygen + NADH + H+ <=> 2,3-Dihydroxytoluene + NAD+ + H2O (R03608, EC 1.14.13.243). Catalysed by phenol/toluene 2-monooxygenase (NADH) P3/A3: TZ53_09080; phenol/toluene 2-monooxygenase (NADH) P1/A1: TZ53_09070; phenol/toluene 2-monooxygenase (NADH) P2/A2: TZ53_09075; phenol/toluene 2-monooxygenase (NADH) P4/A4: TZ53_09085; phenol/toluene 2-monooxygenase (NADH) P5/A5: TZ53_09090.
D-Gluconic acid <=> 6-Phospho-D-gluconate. ATP + D-Gluconic acid <=> ADP + 6-Phospho-D-gluconate (R01737, EC 2.7.1.12). Catalysed by gluconokinase: TZ53_09770.
L-Aspartate 4-semialdehyde <=> (2S,4S)-4-Hydroxy-2,3,4,5-tetrahydrodipicolinate. L-Aspartate 4-semialdehyde + Pyruvate <=> (2S,4S)-4-Hydroxy-2,3,4,5-tetrahydrodipicolinate + H2O (R10147, EC 4.3.3.7). Catalysed by 4-hydroxy-tetrahydrodipicolinate synthase: TZ53_02905.
Ectoine <=> 5-Hydroxyectoine. Ectoine + 2-Oxoglutarate + Oxygen <=> 5-Hydroxyectoine + Succinate + CO2 (R08050, EC 1.14.11.55). Catalysed by ectoine hydroxylase: TZ53_24890.
Pimeloyl-CoA <=> 6-Carboxyhex-2-enoyl-CoA. Pimeloyl-CoA + NAD+ <=> 6-Carboxyhex-2-enoyl-CoA + NADH + H+ (R05311, EC 1.3.1.62). Catalysed by pimeloyl-CoA dehydrogenase large subunit: TZ53_05575; pimeloyl-CoA dehydrogenase small subunit: TZ53_05570.
3-Hydroxypimeloyl-CoA <=> 3-Oxopimeloyl-CoA. 3-Hydroxypimeloyl-CoA + NAD+ <=> 3-Oxopimeloyl-CoA + NADH + H+ (R05305, EC 1.1.1.35). Catalysed by 3-hydroxyacyl-CoA dehydrogenase / enoyl-CoA hydratase / 3-hydroxybutyryl-CoA epimerase: TZ53_18405, TZ53_19970; 3-hydroxyacyl-CoA dehydrogenase: TZ53_04205, TZ53_05545, TZ53_07420, TZ53_09325, TZ53_17085.
3-Oxopimeloyl-CoA <=> Glutaryl-CoA. 3-Oxopimeloyl-CoA + CoA <=> Glutaryl-CoA + Acetyl-CoA (R05586, EC 2.3.1.16). Catalysed by acetyl-CoA acyltransferase: TZ53_07410, TZ53_08585, TZ53_11025, TZ53_17135.
Xanthine <=> Urate. Xanthine + NAD+ + H2O <=> Urate + NADH + H+ (R02103, EC 1.17.1.4). Catalysed by xanthine dehydrogenase YagR molybdenum-binding subunit: TZ53_03190, TZ53_06230; xanthine dehydrogenase YagS FAD-binding subunit: TZ53_03195, TZ53_06225; xanthine dehydrogenase YagT iron-sulfur-binding subunit: TZ53_03200.
Ammonia <=> L-Glutamine. ATP + L-Glutamate + Ammonia <=> ADP + Orthophosphate + L-Glutamine (R00253, EC 6.3.1.2). Catalysed by glutamine synthetase: glnA (TZ53_19680), TZ53_23515.
3'-Phosphoadenylyl sulfate <=> Adenylyl sulfate. 3'-Phosphoadenylyl sulfate + H2O <=> Adenylyl sulfate + Orthophosphate (R00508, EC 3.1.3.7). Catalysed by 3'(2'), 5'-bisphosphate nucleotidase: TZ53_07915.
Sulfite <=> Sulfate. Sulfite + H2O + 2 Ferricytochrome c <=> Sulfate + 2 Ferrocytochrome c + 2 H+ (R00528, EC 1.8.2.1). Catalysed by sulfite dehydrogenase (cytochrome) subunit A: TZ53_08240.
O-Succinyl-L-homoserine + Hydrogen sulfide <=> L-Homocysteine + Succinate (R01288, EC 2.5.1.48, 2.5.1.-). Catalysed by cystathionine gamma-synthase: TZ53_23880; O-succinylhomoserine sulfhydrylase: TZ53_16320.
Methanethiol <=> Dimethyl sulfide. S-Adenosyl-L-methionine + Methanethiol <=> S-Adenosyl-L-homocysteine + Dimethyl sulfide (R11546, EC 2.1.1.334). Catalysed by methanethiol S-methyltransferase: TZ53_22565.
Thiosulfate <=> Sulfite. Thiosulfate + Cyanide ion <=> Sulfite + Thiocyanate (R01931, EC 2.8.1.1). Catalysed by thiosulfate/3-mercaptopyruvate sulfurtransferase: sseA (TZ53_12080).
D-Glucose 1-phosphate <=> UDP-glucose. UTP + D-Glucose 1-phosphate <=> Diphosphate + UDP-glucose (R00289, EC 2.7.7.9). Catalysed by UTP--glucose-1-phosphate uridylyltransferase: TZ53_10770.
UDP-glucose <=> UDP-glucuronate. UDP-glucose + H2O + 2 NAD+ <=> UDP-glucuronate + 2 NADH + 2 H+ (R00286, EC 1.1.1.22). Catalysed by UDPglucose 6-dehydrogenase: TZ53_16400, TZ53_19600.
O-Phospho-L-serine <=> L-Serine. O-Phospho-L-serine + H2O <=> L-Serine + Orthophosphate (R00582, EC 3.1.3.3). Catalysed by phosphoserine phosphatase: TZ53_16890.
(R)-Lactate <=> Pyruvate. (R)-Lactate + NAD+ <=> Pyruvate + NADH + H+ (R00704, EC 1.1.1.28). Catalysed by D-lactate dehydrogenase (quinone): TZ53_00515.
Ethanol <=> Acetaldehyde. Ethanol + NADP+ <=> Acetaldehyde + NADPH + H+ (R00746, EC 1.1.1.2). Catalysed by alcohol dehydrogenase (NADP+): TZ53_16210.
Ethanol <=> Acetaldehyde. Ethanol + NAD+ <=> Acetaldehyde + NADH + H+ (R00754, EC 1.1.1.1). Catalysed by S-(hydroxymethyl)glutathione dehydrogenase / alcohol dehydrogenase: TZ53_06485; alcohol dehydrogenase, propanol-preferring: TZ53_16075, TZ53_23270.
D-Fructose 1-phosphate <=> Glycerone phosphate. D-Fructose 1-phosphate <=> Glycerone phosphate + D-Glyceraldehyde (R02568, EC 4.1.2.13). Catalysed by fructose-bisphosphate aldolase, class I: TZ53_20630.
alpha-D-Glucose <=> beta-D-Glucose (R01602, EC 5.1.3.3). Catalysed by aldose 1-epimerase: TZ53_07870, TZ53_20805, TZ53_22175.
D-Glucono-1,5-lactone <=> D-Gluconic acid. D-Glucono-1,5-lactone + H2O <=> D-Gluconic acid (R01519, EC 3.1.1.17). Catalysed by gluconolactonase: TZ53_07570, TZ53_09745, TZ53_17070, TZ53_18020.
beta-D-Glucose <=> beta-D-Glucose 6-phosphate. ATP + beta-D-Glucose <=> ADP + beta-D-Glucose 6-phosphate (R01600, EC 2.7.1.2). Catalysed by glucokinase: TZ53_20015.
alpha-D-Glucose <=> alpha-D-Glucose 6-phosphate. ATP + alpha-D-Glucose <=> ADP + alpha-D-Glucose 6-phosphate (R01786, EC 2.7.1.2). Catalysed by glucokinase: TZ53_20015.
D-Glucose 1-phosphate <=> alpha-D-Glucose 6-phosphate (R00959, EC 5.4.2.2). Catalysed by phosphoglucomutase: TZ53_19435.
Butanal <=> Butanoyl-CoA. Butanal + CoA + NAD+ <=> Butanoyl-CoA + NADH + H+ (R01172, EC 1.2.1.10, 1.2.1.87). Catalysed by acetaldehyde dehydrogenase: TZ53_09340; acetaldehyde/propanal dehydrogenase: TZ53_09025, TZ53_23470.
Benzoyl phosphate <=> Benzoate. Benzoyl phosphate + H2O <=> Benzoate + Orthophosphate (R01421, EC 3.6.1.7). Catalysed by acylphosphatase: TZ53_18895.
D-Glucuronate <=> D-Fructuronate (R01482, EC 5.3.1.12). Catalysed by glucuronate isomerase: TZ53_07025.
Pyridoxamine <=> Pyridoxal. Pyridoxamine + H2O + Oxygen <=> Pyridoxal + Ammonia + Hydrogen peroxide (R01710, EC 1.4.3.5). Catalysed by pyridoxamine 5'-phosphate oxidase: TZ53_10585.
Pyridoxine <=> Pyridoxal. Pyridoxine + Oxygen <=> Pyridoxal + Hydrogen peroxide (R01711, EC 1.4.3.5). Catalysed by pyridoxamine 5'-phosphate oxidase: TZ53_10585.
L-Homoserine <=> O-Phospho-L-homoserine. ATP + L-Homoserine <=> ADP + O-Phospho-L-homoserine (R01771, EC 2.7.1.39). Catalysed by homoserine kinase type II: TZ53_01050.
O-Phospho-L-homoserine <=> L-Threonine. O-Phospho-L-homoserine + H2O <=> L-Threonine + Orthophosphate (R01466, EC 4.2.3.1). Catalysed by threonine synthase: TZ53_12010.
L-Threonine <=> Glycine. L-Threonine <=> Glycine + Acetaldehyde (R00751, EC 4.1.2.48). Catalysed by threonine aldolase: TZ53_03310.
L-Homoserine <=> L-Aspartate 4-semialdehyde. L-Homoserine + NAD+ <=> L-Aspartate 4-semialdehyde + NADH + H+ (R01773, EC 1.1.1.3). Catalysed by homoserine dehydrogenase: TZ53_12650.
L-Homoserine <=> L-Aspartate 4-semialdehyde. L-Homoserine + NADP+ <=> L-Aspartate 4-semialdehyde + NADPH + H+ (R01775, EC 1.1.1.3). Catalysed by homoserine dehydrogenase: TZ53_12650.
L-Homoserine <=> O-Succinyl-L-homoserine. Succinyl-CoA + L-Homoserine <=> CoA + O-Succinyl-L-homoserine (R01777, EC 2.3.1.46). Catalysed by homoserine O-acetyltransferase/O-succinyltransferase: metX (TZ53_10120); homoserine O-succinyltransferase/O-acetyltransferase: TZ53_00165.
Testosterone <=> Androstenedione. Testosterone + NAD+ <=> Androstenedione + NADH + H+ (R01836, EC 1.1.1.51). Catalysed by 3(or 17)beta-hydroxysteroid dehydrogenase: TZ53_04155.
Androstenedione <=> Androsta-1,4-diene-3,17-dione. Androstenedione + Acceptor <=> Androsta-1,4-diene-3,17-dione + Reduced acceptor (R09884, EC 1.3.99.4). Catalysed by 3-oxosteroid 1-dehydrogenase: TZ53_05530.
Androsta-1,4-diene-3,17-dione <=> 9alpha-Hydroxyandrosta-1,4-diene-3,17-dione. Androsta-1,4-diene-3,17-dione + 2 Reduced ferredoxin + 2 H+ + Oxygen <=> 9alpha-Hydroxyandrosta-1,4-diene-3,17-dione + 2 Oxidized ferredoxin + H2O (R09860, EC 1.14.15.30). Catalysed by 3-ketosteroid 9alpha-monooxygenase subunit B: TZ53_23495.
3-[(3aS,4S,7aS)-7a-Methyl-1,5-dioxo-octahydro-1H-inden-4-yl]propanoate <=> 3-[(3aS,4S,7aS)-7a-Methyl-1,5-dioxo-octahydro-1H-inden-4-yl]propanoyl-CoA. ATP + 3-[(3aS,4S,7aS)-7a-Methyl-1,5-dioxo-octahydro-1H-inden-4-yl]propanoate + CoA <=> AMP + Diphosphate + 3-[(3aS,4S,7aS)-7a-Methyl-1,5-dioxo-octahydro-1H-inden-4-yl]propanoyl-CoA (R10769, EC 6.2.1.41). Catalysed by HIP---CoA ligase: TZ53_05605, TZ53_05675.
Testosterone <=> Androstenedione. Testosterone + NADP+ <=> Androstenedione + NADPH + H+ (R01838, EC 1.1.1.51). Catalysed by 3(or 17)beta-hydroxysteroid dehydrogenase: TZ53_04155.
Pectate <=> 4-(4-Deoxy-alpha-D-gluc-4-enuronosyl)-D-galacturonate. Pectate <=> 4-(4-Deoxy-alpha-D-gluc-4-enuronosyl)-D-galacturonate + Pectate (R02361, EC 4.2.2.2). Catalysed by pectate lyase: TZ53_03685.
D-Mannonate <=> D-Fructuronate. D-Mannonate + NAD+ <=> D-Fructuronate + NADH + H+ (R02454, EC 1.1.1.57). Catalysed by fructuronate reductase: TZ53_07020.
epsilon-Caprolactone <=> 6-Hydroxyhexanoic acid. epsilon-Caprolactone + H2O <=> 6-Hydroxyhexanoic acid (R03751, EC 3.1.1.17). Catalysed by gluconolactonase: TZ53_07570, TZ53_09745, TZ53_17070, TZ53_18020.
N-Succinyl-LL-2,6-diaminoheptanedioate <=> LL-2,6-Diaminoheptanedioate. N-Succinyl-LL-2,6-diaminoheptanedioate + H2O <=> Succinate + LL-2,6-Diaminoheptanedioate (R02734, EC 3.5.1.18). Catalysed by succinyl-diaminopimelate desuccinylase: TZ53_13520.
LL-2,6-Diaminoheptanedioate <=> meso-2,6-Diaminoheptanedioate (R02735, EC 5.1.1.7). Catalysed by diaminopimelate epimerase: TZ53_22010.
meso-2,6-Diaminoheptanedioate <=> L-Lysine. meso-2,6-Diaminoheptanedioate <=> L-Lysine + CO2 (R00451, EC 4.1.1.20). Catalysed by diaminopimelate decarboxylase: TZ53_01310, TZ53_15535.
2-Carboxy-2,5-dihydro-5-oxofuran-2-acetate <=> 2-Oxo-2,3-dihydrofuran-5-acetate. 2-Carboxy-2,5-dihydro-5-oxofuran-2-acetate <=> 2-Oxo-2,3-dihydrofuran-5-acetate + CO2 (R03470, EC 4.1.1.44). Catalysed by 4-carboxymuconolactone decarboxylase: TZ53_05020, TZ53_05090, TZ53_05280, TZ53_05600, TZ53_18605.
D-Allose 6-phosphate <=> D-Allulose 6-phosphate (R09030, EC 5.3.1.6). Catalysed by ribose 5-phosphate isomerase B: TZ53_17205.
7-Methyl-3-oxo-6-octenoyl-CoA <=> 5-Methylhex-4-enoyl-CoA + Acetyl-CoA. 7-Methyl-3-oxo-6-octenoyl-CoA + CoA <=> 5-Methylhex-4-enoyl-CoA + Acetyl-CoA (R08091, EC 2.3.1.16). Catalysed by acetyl-CoA acyltransferase: TZ53_07410, TZ53_08585, TZ53_11025, TZ53_17135.
(2E)-5-Methylhexa-2,4-dienoyl-CoA <=> 3-Hydroxy-5-methylhex-4-enoyl-CoA. (2E)-5-Methylhexa-2,4-dienoyl-CoA + H2O <=> 3-Hydroxy-5-methylhex-4-enoyl-CoA (R08093, EC 4.2.1.17). Catalysed by enoyl-CoA hydratase: TZ53_19940; 3-hydroxyacyl-CoA dehydrogenase / enoyl-CoA hydratase / 3-hydroxybutyryl-CoA epimerase: TZ53_18405, TZ53_19970.
3-Hydroxy-5-methylhex-4-enoyl-CoA <=> 5-Methyl-3-oxo-4-hexenoyl-CoA. 3-Hydroxy-5-methylhex-4-enoyl-CoA + NAD+ <=> 5-Methyl-3-oxo-4-hexenoyl-CoA + NADH + H+ (R08094, EC 1.1.1.35). Catalysed by 3-hydroxyacyl-CoA dehydrogenase / enoyl-CoA hydratase / 3-hydroxybutyryl-CoA epimerase: TZ53_18405, TZ53_19970.
5-Methyl-3-oxo-4-hexenoyl-CoA <=> 3-Methylcrotonyl-CoA. 5-Methyl-3-oxo-4-hexenoyl-CoA + CoA <=> 3-Methylcrotonyl-CoA + Acetyl-CoA (R08095, EC 2.3.1.16). Catalysed by acetyl-CoA acyltransferase: TZ53_07410, TZ53_08585, TZ53_11025, TZ53_17135.
O-Phospho-L-serine <=> 3-Phosphonooxypyruvate. O-Phospho-L-serine + 2-Oxoglutarate <=> 3-Phosphonooxypyruvate + L-Glutamate (R04173, EC 2.6.1.52). Catalysed by phosphoserine aminotransferase: TZ53_10550.
2,3,4,5-Tetrahydrodipicolinate <=> (2S,4S)-4-Hydroxy-2,3,4,5-tetrahydrodipicolinate. 2,3,4,5-Tetrahydrodipicolinate + NAD+ + H2O <=> (2S,4S)-4-Hydroxy-2,3,4,5-tetrahydrodipicolinate + NADH + H+ (R04198, EC 1.17.1.8). Catalysed by 4-hydroxy-tetrahydrodipicolinate reductase: TZ53_19765.
2,3,4,5-Tetrahydrodipicolinate <=> (2S,4S)-4-Hydroxy-2,3,4,5-tetrahydrodipicolinate. 2,3,4,5-Tetrahydrodipicolinate + NADP+ + H2O <=> (2S,4S)-4-Hydroxy-2,3,4,5-tetrahydrodipicolinate + NADPH + H+ (R04199, EC 1.17.1.8). Catalysed by 4-hydroxy-tetrahydrodipicolinate reductase: TZ53_19765.
3-Chloro-cis,cis-muconate <=> Protoanemonin. 3-Chloro-cis,cis-muconate <=> Protoanemonin + Hydrochloric acid + CO2 (R05390, EC 5.5.1.1). Catalysed by muconate cycloisomerase: TZ53_07960.
Protoanemonin <=> cis-Acetylacrylate. Protoanemonin + H2O <=> cis-Acetylacrylate (R05510, EC 3.1.1.45). Catalysed by carboxymethylenebutenolidase: TZ53_02790, TZ53_04715.
2,3,4,5-Tetrahydrodipicolinate <=> N-Succinyl-2-L-amino-6-oxoheptanedioate. Succinyl-CoA + 2,3,4,5-Tetrahydrodipicolinate + H2O <=> CoA + N-Succinyl-2-L-amino-6-oxoheptanedioate (R04365, EC 2.3.1.117). Catalysed by 2,3,4,5-tetrahydropyridine-2,6-dicarboxylate N-succinyltransferase: TZ53_10530.
N-Succinyl-LL-2,6-diaminoheptanedioate <=> N-Succinyl-2-L-amino-6-oxoheptanedioate. N-Succinyl-LL-2,6-diaminoheptanedioate + 2-Oxoglutarate <=> N-Succinyl-2-L-amino-6-oxoheptanedioate + L-Glutamate (R04475, EC 2.6.1.17). Catalysed by acetylornithine/N-succinyldiaminopimelate aminotransferase: TZ53_02420; N-succinyldiaminopimelate aminotransferase: TZ53_10810.
cis-4-Carboxymethylenebut-2-en-4-olide <=> 2-Maleylacetate. cis-4-Carboxymethylenebut-2-en-4-olide + H2O <=> 2-Maleylacetate (R03893, EC 3.1.1.45). Catalysed by carboxymethylenebutenolidase: TZ53_02790, TZ53_04715.
3-Sulfocatechol <=> 2-Hydroxymuconate. 3-Sulfocatechol + Oxygen + H2O <=> 2-Hydroxymuconate + Sulfite (R07795, EC 1.13.11.2). Catalysed by catechol 2,3-dioxygenase: TZ53_09055, TZ53_23480.
Ethanol <=> Acetaldehyde. Ethanol + 2 Ferricytochrome c <=> 2 Ferrocytochrome c + Acetaldehyde + 2 H+ (R05198, EC 1.1.2.8). Catalysed by alcohol dehydrogenase (cytochrome c): TZ53_08425.
2-Chloroethanol <=> Chloroacetaldehyde. 2-Chloroethanol + 2 Ferricytochrome c <=> Chloroacetaldehyde + 2 Ferrocytochrome c + 2 H+ (R05285, EC 1.1.2.8). Catalysed by alcohol dehydrogenase (cytochrome c): TZ53_08425.
Chloroacetaldehyde <=> Chloroacetic acid. Chloroacetaldehyde + NAD+ + H2O <=> Chloroacetic acid + NADH + H+ (R05286, EC 1.2.1.3). Catalysed by aldehyde dehydrogenase (NAD+): TZ53_01910, TZ53_05665, TZ53_11105, TZ53_18010, TZ53_19615.
Chloroacetic acid <=> Glycolate. Chloroacetic acid + H2O <=> Glycolate + Hydrochloric acid (R05287, EC 3.8.1.2). Catalysed by 2-haloacid dehalogenase: TZ53_01695, TZ53_01885, TZ53_01950, TZ53_03130.
4-Methylmuconolactone <=> 3-Methyl-cis,cis-hexadienedioate (R05300, EC 5.5.1.1). Catalysed by muconate cycloisomerase: TZ53_07960.
trans-3-Chloro-2-propene-1-ol <=> trans-3-Chloroallyl aldehyde. trans-3-Chloro-2-propene-1-ol + NAD+ <=> trans-3-Chloroallyl aldehyde + NADH + H+ (R05233, EC 1.1.1.1). Catalysed by S-(hydroxymethyl)glutathione dehydrogenase / alcohol dehydrogenase: TZ53_06485; alcohol dehydrogenase, propanol-preferring: TZ53_16075, TZ53_23270.
trans-3-Chloroallyl aldehyde <=> trans-3-Chloroacrylic acid. trans-3-Chloroallyl aldehyde + H2O <=> trans-3-Chloroacrylic acid + 2 H+ (R05237, EC 1.2.1.3). Catalysed by aldehyde dehydrogenase (NAD+): TZ53_01910, TZ53_05665, TZ53_11105, TZ53_18010, TZ53_19615.
cis-3-Chloro-2-propene-1-ol <=> cis-3-Chloroallyl aldehyde. cis-3-Chloro-2-propene-1-ol + NAD+ <=> cis-3-Chloroallyl aldehyde + NADH + H+ (R05234, EC 1.1.1.1). Catalysed by S-(hydroxymethyl)glutathione dehydrogenase / alcohol dehydrogenase: TZ53_06485; alcohol dehydrogenase, propanol-preferring: TZ53_16075, TZ53_23270.
cis-3-Chloroallyl aldehyde <=> cis-3-Chloroacrylic acid. cis-3-Chloroallyl aldehyde + H2O <=> cis-3-Chloroacrylic acid + 2 H+ (R05238, EC 1.2.1.3). Catalysed by aldehyde dehydrogenase (NAD+): TZ53_01910, TZ53_05665, TZ53_11105, TZ53_18010, TZ53_19615.
2-Aminophenol <=> 2-Aminomuconate semialdehyde. 2-Aminophenol + Oxygen <=> 2-Aminomuconate semialdehyde (R05405, EC 1.13.11.74). Catalysed by 2-aminophenol/2-amino-5-chlorophenol 1,6-dioxygenase subunit beta: TZ53_02830.
2,4-Dichlorophenoxyacetate <=> 2,4-Dichlorophenol. 2,4-Dichlorophenoxyacetate + 2-Oxoglutarate + Oxygen <=> 2,4-Dichlorophenol + Glyoxylate + Succinate + CO2 (R05419, EC 1.14.11.-). Catalysed by 2,4-dichlorophenoxyacetate dioxygenase: TZ53_05105.
3-Vinylcatechol <=> 2-Hydroxy-6-oxoocta-2,4,7-trienoate. 3-Vinylcatechol + Oxygen <=> 2-Hydroxy-6-oxoocta-2,4,7-trienoate (R05404, EC 1.13.11.2). Catalysed by catechol 2,3-dioxygenase: TZ53_09055, TZ53_23480.
Benzoylacetyl-CoA <=> Benzoyl-CoA. Benzoylacetyl-CoA + CoA <=> Benzoyl-CoA + Acetyl-CoA (R05506, EC 2.3.1.16). Catalysed by acetyl-CoA acyltransferase: TZ53_07410, TZ53_08585, TZ53_11025, TZ53_17135.
Phenylpropanoate <=> cis-3-(Carboxy-ethyl)-3,5-cyclo-hexadiene-1,2-diol. Phenylpropanoate + Oxygen + NADH + H+ <=> cis-3-(Carboxy-ethyl)-3,5-cyclo-hexadiene-1,2-diol + NAD+ (R06782, EC 1.14.12.19). Catalysed by 3-phenylpropionate/trans-cinnamate dioxygenase ferredoxin reductase component: TZ53_00150, TZ53_08020.
cis-3-(Carboxy-ethyl)-3,5-cyclo-hexadiene-1,2-diol <=> 3-(2,3-Dihydroxyphenyl)propanoate. cis-3-(Carboxy-ethyl)-3,5-cyclo-hexadiene-1,2-diol + NAD+ <=> 3-(2,3-Dihydroxyphenyl)propanoate + NADH + H+ (R06784, EC 1.3.1.87). Catalysed by 2,3-dihydroxy-2,3-dihydrophenylpropionate dehydrogenase: TZ53_25060.
4-Chlorophenoxyacetate <=> 4-Chlorophenol. 4-Chlorophenoxyacetate + 2-Oxoglutarate + Oxygen <=> 4-Chlorophenol + Glyoxylate + Succinate + CO2 (R05493, EC 1.14.11.-). Catalysed by 2,4-dichlorophenoxyacetate dioxygenase: TZ53_05105.
4-Chlorocatechol <=> 3-Chloro-cis,cis-muconate. 4-Chlorocatechol + Oxygen <=> 3-Chloro-cis,cis-muconate (R04258, EC 1.13.11.1). Catalysed by catechol 1,2-dioxygenase: TZ53_07950.
4-Chlorocatechol <=> 5-Chloro-2-hydroxymuconic semialdehyde. 4-Chlorocatechol + Oxygen <=> 5-Chloro-2-hydroxymuconic semialdehyde (R05406, EC 1.13.11.2). Catalysed by catechol 2,3-dioxygenase: TZ53_09055, TZ53_23480.
cis-2-Chloro-4-carboxymethylenebut-2-en-1,4-olide <=> 2-Chloromaleylacetate. cis-2-Chloro-4-carboxymethylenebut-2-en-1,4-olide + H2O <=> 2-Chloromaleylacetate (R05511, EC 3.1.1.45). Catalysed by carboxymethylenebutenolidase: TZ53_02790, TZ53_04715.
trans-4-Carboxymethylenebut-2-en-4-olide <=> 2-Maleylacetate. trans-4-Carboxymethylenebut-2-en-4-olide + H2O <=> 2-Maleylacetate (R06838, EC 3.1.1.45). Catalysed by carboxymethylenebutenolidase: TZ53_02790, TZ53_04715.
Urea-1-carboxylate <=> CO2. Urea-1-carboxylate + H2O <=> 2 CO2 + 2 Ammonia (R00005, EC 3.5.1.54). Catalysed by allophanate hydrolase: TZ53_06895.
D-Mannonate <=> 2-Dehydro-3-deoxy-D-gluconate. D-Mannonate <=> 2-Dehydro-3-deoxy-D-gluconate + H2O (R05606, EC 4.2.1.8). Catalysed by mannonate dehydratase: TZ53_07035.
Limonene-1,2-epoxide <=> Limonene-1,2-diol. Limonene-1,2-epoxide + H2O <=> Limonene-1,2-diol (R05784, EC 3.3.2.8). Catalysed by limonene-1,2-epoxide hydrolase: TZ53_18090, TZ53_18110.
2,5-Dichloro-carboxymethylenebut-2-en-4-olide <=> 2,5-Dichloro-4-oxohex-2-enedioate. 2,5-Dichloro-carboxymethylenebut-2-en-4-olide + H2O <=> 2,5-Dichloro-4-oxohex-2-enedioate (R06835, EC 3.1.1.45). Catalysed by carboxymethylenebutenolidase: TZ53_02790, TZ53_04715.
1-Hydroxymethylnaphthalene <=> 1-Naphthaldehyde. 1-Hydroxymethylnaphthalene + NAD+ <=> 1-Naphthaldehyde + NADH + H+ (R06917, EC 1.1.1.1). Catalysed by S-(hydroxymethyl)glutathione dehydrogenase / alcohol dehydrogenase: TZ53_06485; alcohol dehydrogenase, propanol-preferring: TZ53_16075, TZ53_23270.
(2-Naphthyl)methanol <=> 2-Naphthaldehyde. (2-Naphthyl)methanol + NAD+ <=> 2-Naphthaldehyde + NADH + H+ (R06927, EC 1.1.1.1). Catalysed by S-(hydroxymethyl)glutathione dehydrogenase / alcohol dehydrogenase: TZ53_06485; alcohol dehydrogenase, propanol-preferring: TZ53_16075, TZ53_23270.
3-Fluorocatechol <=> 2-Fluoro-cis,cis-muconate. 3-Fluorocatechol + Oxygen <=> 2-Fluoro-cis,cis-muconate (R08114, EC 1.13.11.1). Catalysed by catechol 1,2-dioxygenase: TZ53_07950.
5-Fluoromuconolactone <=> 2-Maleylacetate. 5-Fluoromuconolactone + H2O <=> 2-Maleylacetate + Hydrofluoric acid (R08120, EC 3.1.1.45). Catalysed by carboxymethylenebutenolidase: TZ53_02790, TZ53_04715.
4-Fluorocatechol <=> 3-Fluoro-cis,cis-muconate. 4-Fluorocatechol + Oxygen <=> 3-Fluoro-cis,cis-muconate (R08115, EC 1.13.11.1). Catalysed by catechol 1,2-dioxygenase: TZ53_07950.
3-Fluoro-cis,cis-muconate <=> 4-Fluoromuconolactone (R08116, EC 5.5.1.1). Catalysed by muconate cycloisomerase: TZ53_07960.
4-Fluoromuconolactone <=> 2-Maleylacetate. 4-Fluoromuconolactone + H2O <=> 2-Maleylacetate + Hydrofluoric acid (R08121, EC 3.1.1.45). Catalysed by carboxymethylenebutenolidase: TZ53_02790, TZ53_04715.
Tetrachlorocatechol <=> Tetrachloro-cis,cis-muconate. Tetrachlorocatechol + Oxygen <=> Tetrachloro-cis,cis-muconate (R09134, EC 1.13.11.1). Catalysed by catechol 1,2-dioxygenase: TZ53_07950.
2,3,5-Trichlorodienelactone <=> 2,3,5-Trichloromaleylacetate. 2,3,5-Trichlorodienelactone + H2O <=> 2,3,5-Trichloromaleylacetate (R09136, EC 3.1.1.45). Catalysed by carboxymethylenebutenolidase: TZ53_02790, TZ53_04715.
3-Chloro-2-methyldienelactone <=> 3-Chloro-2-methylmaleylacetate. 3-Chloro-2-methyldienelactone + H2O <=> 3-Chloro-2-methylmaleylacetate (R09220, EC 3.1.1.45). Catalysed by carboxymethylenebutenolidase: TZ53_02790, TZ53_04715.
2-Chloro-5-methyl-cis-dienelactone <=> 2-Chloro-5-methylmaleylacetate. 2-Chloro-5-methyl-cis-dienelactone + H2O <=> 2-Chloro-5-methylmaleylacetate (R09222, EC 3.1.1.45). Catalysed by carboxymethylenebutenolidase: TZ53_02790, TZ53_04715.
(4S)-Limonene-1,2-epoxide <=> (1R,2R,4S)-Limonene-1,2-diol. (4S)-Limonene-1,2-epoxide + H2O <=> (1R,2R,4S)-Limonene-1,2-diol (R09387, EC 3.3.2.8). Catalysed by limonene-1,2-epoxide hydrolase: TZ53_18090, TZ53_18110.
Epiandrosterone <=> 5alpha-Androstane-3,17-dione. Epiandrosterone + NAD+ <=> 5alpha-Androstane-3,17-dione + NADH + H+ (R09956, EC 1.1.1.51). Catalysed by 3(or 17)beta-hydroxysteroid dehydrogenase: TZ53_04155.
Dehydroepiandrosterone <=> 5-Androstene-3,17-dione. Dehydroepiandrosterone + NAD+ <=> 5-Androstene-3,17-dione + NADH + H+ (R09957, EC 1.1.1.51). Catalysed by 3(or 17)beta-hydroxysteroid dehydrogenase: TZ53_04155.
Methanesulfonic acid <=> Sulfite. Methanesulfonic acid + Reduced FMN + Oxygen <=> FMN + Sulfite + H2O + Formaldehyde (R10206, EC 1.14.14.34, 1.14.14.5). Catalysed by FMN reductase: TZ53_18360; alkanesulfonate monooxygenase: TZ53_08950, TZ53_16040, TZ53_16045.
Resorcinol <=> Benzene-1,2,4-triol. Resorcinol + FADH2 + Oxygen <=> Benzene-1,2,4-triol + FAD + H2O (R11348, EC 1.14.14.27). Catalysed by resorcinol 4-hydroxylase (FADH2): TZ53_18205.
3,24-Dioxocholest-4-en-26-oyl-CoA <=> 3-Oxochol-4-en-24-oyl-CoA. 3,24-Dioxocholest-4-en-26-oyl-CoA + CoA <=> 3-Oxochol-4-en-24-oyl-CoA + Propanoyl-CoA (R13467, EC 2.3.1.16). Catalysed by acetyl-CoA acyltransferase: TZ53_07410, TZ53_08585, TZ53_11025, TZ53_17135.
3,22-Dioxochol-4-en-24-oyl-CoA <=> 3-Oxopregnene-20-carboxyl-CoA. 3,22-Dioxochol-4-en-24-oyl-CoA + CoA <=> 3-Oxopregnene-20-carboxyl-CoA + Acetyl-CoA (R13471, EC 2.3.1.16). Catalysed by acetyl-CoA acyltransferase: TZ53_07410, TZ53_08585, TZ53_11025, TZ53_17135.
3-[(3aS,4S,5R,7aS)-5-Hydroxy-7a-methyl-1-oxooctahydro-1H-inden-4-yl]-3-oxopropanoyl-CoA <=> (3aS,4S,5R,7aS)-5-Hydroxy-7a-methyl-1-oxooctahydro-1H-indene-4-carboxyl-CoA + Acetyl-CoA. 3-[(3aS,4S,5R,7aS)-5-Hydroxy-7a-methyl-1-oxooctahydro-1H-inden-4-yl]-3-oxopropanoyl-CoA + CoA <=> (3aS,4S,5R,7aS)-5-Hydroxy-7a-methyl-1-oxooctahydro-1H-indene-4-carboxyl-CoA + Acetyl-CoA (R13479, EC 2.3.1.16). Catalysed by acetyl-CoA acyltransferase: TZ53_07410, TZ53_08585, TZ53_11025, TZ53_17135.
9-Carboxy-6-methyl-3,7-dioxononanoyl-CoA <=> 7-Carboxy-4-methyl-5-oxoheptanoyl-CoA. 9-Carboxy-6-methyl-3,7-dioxononanoyl-CoA + CoA <=> 7-Carboxy-4-methyl-5-oxoheptanoyl-CoA + Acetyl-CoA (R13483, EC 2.3.1.16). Catalysed by acetyl-CoA acyltransferase: TZ53_07410, TZ53_08585, TZ53_11025, TZ53_17135.
Guanidine <=> Carboxyguanidine. ATP + Guanidine + HCO3- <=> ADP + Orthophosphate + Carboxyguanidine (R13626, EC 6.3.4.26). Catalysed by urea/guanidine carboxylase: TZ53_06900.
Carboxyguanidine <=> Urea-1-carboxylate. Carboxyguanidine + H2O <=> Urea-1-carboxylate + Ammonia (R13628, EC 3.5.1.140). Catalysed by carboxyguanidine deiminase: TZ53_06910; carboxyguanidine deiminase: TZ53_06905.

## Other genes on the map
TZ53_18450: carnitine dehydratase [K01796; EC 5.1.99.4]
TZ53_05355: ferredoxin [K04755]
TZ53_13050: ferredoxin [K04755]

## Modules complete in this genome
Ectoine biosynthesis, aspartate => ectoine (M00033)
Pentose phosphate pathway, non-oxidative phase, fructose-6P => ribose-5P (M00007)
Entner-Doudoroff pathway, glucose-6P => glyceraldehyde-3P + pyruvate (M00008)
Assimilatory nitrate reduction, nitrate => ammonia (M00531)
Catechol ortho-cleavage, catechol => 3-oxoadipate (M00568)
Catechol meta-cleavage, catechol => acetyl-CoA / 4-methylcatechol => propanoyl-CoA (M00569)
CAM (Crassulacean acid metabolism), dark (M00168)
CAM (Crassulacean acid metabolism), light (M00169)
